Nitrogen metabolism in Microcystis aeruginosa PCC 9809
Subsystem of Microcystis_aeruginosa_PCC_9809_net_KBase_model (jackmeersman/ComputationalBiologyResearch), a genome-scale metabolic model of Microcystis aeruginosa PCC 9809. It holds 6 reactions and 8 genes.
The model file names no subsystems; reactions are grouped by the subsystem or pathway that their identifiers have in BiGG, VMH, KEGG or MetaCyc, so a group may be only a fragment of its pathway.

reaction | equation | compartment | EC | gene rule | PMID
rxn00102_c0: carbonate hydro lyase carbon dioxide forming | H+ + H2CO3 ⇌ H2O + CO2 | cytosol_0 | 4.2.1.1 | kb|g.24956.CDS.5163 or kb|g.24956.CDS.3007 or kb|g.24956.CDS.3302 or kb|g.24956.CDS.3207 | -
rxn00109_c0: ammonia NAD oxidoreductase | H2O + NAD + NH3 ⇌ NADH + 2 H+ + Hydroxylamine | cytosol_0 | 1.7.1.10, 1.7.99.1 | kb|g.24956.CDS.1179 | -
rxn05893_c0: Ammonia:ferredoxin oxidoreductase | 2 H2O + NH3 + 6 Oxidizedferredoxin ⇌ 8 H+ + Nitrite + 6 Reducedferredoxin | cytosol_0 | 1.7.7.1 | kb|g.24956.CDS.2744 | -
rxn00568_c0: ammonium-hydroxide:NADP+ oxidoreductase | 3 NADH + 5 H+ + Nitrite → 2 H2O + 3 NAD + NH3 | cytosol_0 | 1.6.6.-, 1.7.1.15, 1.7.1.4 | kb|g.24956.CDS.801 | -
rxn02529_c0: Cyanate C-N-lyase | H+ + H2CO3 + Cyanate ⇌ CO2 + Carbamate | cytosol_0 | 4.2.1.104 | kb|g.24956.CDS.4511 | -
rxn05064_c0: carbamate hydro-lyase | 2 H+ + Carbamate ⇌ CO2 + NH3 | cytosol_0 | 3.5.1.110, 4.2.1.104 | kb|g.24956.CDS.4511 | -